Pyrimidine metabolism in an organism or community that the file does not name
Subsystem of SRR9222021.asm1 (Gibbons-Lab/2021_microbiome_course_data), a genome-scale metabolic model of an organism or community that the file does not name. It holds 19 reactions and 5 genes.
The model file names no subsystems; reactions are grouped by the subsystem or pathway that their identifiers have in BiGG, VMH, KEGG or MetaCyc, so a group may be only a fragment of its pathway.

1. Beta-ureidopropionase, EC 3.5.1.6
   N-Carbamoyl-beta-alanine + H2O + 2 H+ → Beta-Alanine + CO2 + Ammonium  (cytosol)
   Genes: k141_35_279

2. DATP:cytidine 5'-phosphotransferase, EC 2.7.1.48
   Cytidine + DATP → CMP + DADP + H+  (cytosol)
   Genes: k141_51_11

3. DATP:uridine 5'-phosphotransferase, EC 2.7.1.48
   DATP + Uridine → DADP + H+ + UMP  (cytosol)
   Genes: k141_51_11

4. DCMP deaminase, EC 3.5.4.12
   DCMP + H2O + H+ → DUMP + Ammonium  (cytosol)
   Genes: k141_25_198

5. DGTP:cytidine 5'-phosphotransferase, EC 2.7.1.48
   Cytidine + DGTP → CMP + DGDP + H+  (cytosol)
   Genes: k141_51_11

6. DGTP:uridine 5'-phosphotransferase, EC 2.7.1.48
   DGTP + Uridine → DGDP + H+ + UMP  (cytosol)
   Genes: k141_51_11

7. DTTP:cytidine 5'-phosphotransferase, EC 2.7.1.48
   Cytidine + DTTP → CMP + DTDP + H+  (cytosol)
   Genes: k141_51_11

8. DTTP:uridine 5'-phosphotransferase, EC 2.7.1.48
   DTTP + Uridine → DTDP + H+ + UMP  (cytosol)
   Genes: k141_51_11

9. RNTR3_2
   CTP + Reduced FMN → DCTP + FMN C17H19N4O9P + H2O  (cytosol)
   Genes: k141_44_29

10. DCTP:cytidine 5'-phosphotransferase, EC 2.7.1.48
   Cytidine + DCTP → CMP + DCDP + H+  (cytosol)
   Genes: k141_51_11

11. DCTP:uridine 5'-phosphotransferase, EC 2.7.1.48
   DCTP + Uridine → DCDP + H+ + UMP  (cytosol)
   Genes: k141_51_11

12. RNTR4_2
   Reduced FMN + UTP → DUTP + FMN C17H19N4O9P + H2O  (cytosol)
   Genes: k141_44_29

13. DUTP:cytidine 5'-phosphotransferase, EC 2.7.1.48
   Cytidine + DUTP ⇌ CMP + DUDP + H+  (cytosol)
   Genes: k141_51_11

14. DUTP:uridine 5'-phosphotransferase, EC 2.7.1.48
   DUTP + Uridine → DUDP + H+ + UMP  (cytosol)
   Genes: k141_51_11

15. UTP:cytidine 5'-phosphotransferase, EC 2.7.1.48
   Cytidine + UTP → CMP + H+ + UDP  (cytosol)
   Genes: k141_51_11

16. UTP:uridine 5'-phosphotransferase, EC 2.7.1.48
   Uridine + UTP → H+ + UDP + UMP  (cytosol)
   Genes: k141_51_11

17. ITP:cytidine 5'-phosphotransferase, EC 2.7.1.48
   Cytidine + ITP → CMP + H+ + IDP  (cytosol)
   Genes: k141_51_11

18. Pyruvate kinase(5), EC 2.7.1.40
   H+ + IDP + Phosphoenolpyruvate → ITP + Pyruvate  (cytosol)
   Genes: k141_31_78

19. Uridine kinase (ITP:Uridine), EC 2.7.1.48
   ITP + Uridine → H+ + IDP + UMP  (cytosol)
   Genes: k141_51_11

Genes: k141_35_279, k141_51_11, k141_25_198, k141_31_78, k141_44_29